A KEGG organism pathway
Organism: Bordetella pertussis 137 (Prokaryotes > Bacteria > Betaproteobacteria > Bordetella)
The steps and any description are KEGG's general ones. This genome's genes are matched to them by orthology.

Reaction sequence 1:
Step 1: Acetyl-CoA + Oxaloacetate <=> Citrate. Citrate + CoA <=> Acetyl-CoA + H2O + Oxaloacetate (R00351, EC 2.3.3.1, 2.3.3.5). Catalysed by citrate synthase: Q425_12180, gltA (Q425_22710); 2-methylcitrate synthase: prpC (Q425_22620).
Step 2: Citrate => Isocitrate. Citrate <=> cis-Aconitate + H2O (R01325, EC 4.2.1.3). Catalysed by aconitate hydratase: acnA (Q425_15700); aconitate hydratase 2 / 2-methylisocitrate dehydratase: acnB (Q425_15770). Then: Isocitrate <=> cis-Aconitate + H2O (R01900, EC 4.2.1.3). Catalysed by aconitate hydratase: acnA; aconitate hydratase 2 / 2-methylisocitrate dehydratase: acnB. Alternatively: Citrate <=> Isocitrate (R01324, EC 4.2.1.3). Catalysed by aconitate hydratase: acnA; aconitate hydratase 2 / 2-methylisocitrate dehydratase: acnB.
Step 3: Isocitrate => 2-Oxoglutarate. Isocitrate + NADP+ <=> Oxalosuccinate + NADPH + H+ (R01899, EC 1.1.1.42). Catalysed by isocitrate dehydrogenase: icd (Q425_21360). Then: Oxalosuccinate <=> 2-Oxoglutarate + CO2 (R00268, EC 1.1.1.42). Catalysed by isocitrate dehydrogenase: icd. Alternatively: Isocitrate + NADP+ <=> 2-Oxoglutarate + CO2 + NADPH + H+ (R00267, EC 1.1.1.42). Catalysed by isocitrate dehydrogenase: icd.
Step 4: 2-Oxoglutarate + Enzyme N6-(lipoyl)lysine => [Dihydrolipoyllysine-residue succinyltransferase] S-succinyldihydrolipoyllysine. 2-Oxoglutarate + Thiamin diphosphate <=> 3-Carboxy-1-hydroxypropyl-ThPP + CO2 (R00621, EC 1.2.4.2). Catalysed by 2-oxoglutarate dehydrogenase E1 component: sucA (Q425_10550). Then: 3-Carboxy-1-hydroxypropyl-ThPP + Enzyme N6-(lipoyl)lysine <=> [Dihydrolipoyllysine-residue succinyltransferase] S-succinyldihydrolipoyllysine + Thiamin diphosphate (R03316, EC 1.2.4.2). Catalysed by 2-oxoglutarate dehydrogenase E1 component: sucA. Alternatively: 2-Oxoglutarate + Enzyme N6-(lipoyl)lysine <=> [Dihydrolipoyllysine-residue succinyltransferase] S-succinyldihydrolipoyllysine + CO2 (R01700, EC 1.2.4.2). Catalysed by 2-oxoglutarate dehydrogenase E1 component: sucA.
Step 5: [Dihydrolipoyllysine-residue succinyltransferase] S-succinyldihydrolipoyllysine => Succinyl-CoA + Enzyme N6-(dihydrolipoyl)lysine. Succinyl-CoA + Enzyme N6-(dihydrolipoyl)lysine <=> CoA + [Dihydrolipoyllysine-residue succinyltransferase] S-succinyldihydrolipoyllysine (R02570, EC 2.3.1.61). Catalysed by 2-oxoglutarate dehydrogenase E2 component (dihydrolipoamide succinyltransferase): odhB (Q425_10560).
Step 6: Enzyme N6-(dihydrolipoyl)lysine => Enzyme N6-(lipoyl)lysine. Enzyme N6-(dihydrolipoyl)lysine + NAD+ <=> Enzyme N6-(lipoyl)lysine + NADH + H+ (R07618, EC 1.8.1.4). Catalysed by dihydrolipoyl dehydrogenase: odhL (Q425_10570), Q425_19060, lpdA (Q425_3630), lpdA (Q425_9310).
Step 7: Succinyl-CoA <=> Succinate. ATP + Succinate + CoA <=> ADP + Orthophosphate + Succinyl-CoA (R00405, EC 6.2.1.5). Catalysed by succinyl-CoA synthetase alpha subunit: sucD (Q425_20800); succinyl-CoA synthetase beta subunit: sucC (Q425_20790). Alternatively: Succinyl-CoA + Acetate <=> Acetyl-CoA + Succinate (R10343, EC 2.8.3.18). Catalysed by succinyl-CoA:acetate CoA-transferase: Q425_15880.
Step 8: Succinate <=> Fumarate. Quinone + Succinate <=> Hydroquinone + Fumarate (R02164, EC 1.3.5.1). Catalysed by succinate dehydrogenase flavoprotein subunit: sdhA (Q425_22680); succinate dehydrogenase iron-sulfur subunit: sdhB (Q425_22690); succinate dehydrogenase cytochrome b subunit: sdhC (Q425_22660); succinate dehydrogenase membrane anchor subunit: sdhD (Q425_22670).
Step 9: Fumarate <=> (S)-Malate. (S)-Malate <=> Fumarate + H2O (R01082, EC 4.2.1.2). Catalysed by fumarate hydratase, class II: fumC (Q425_36780).
Step 10: (S)-Malate <=> Oxaloacetate. (S)-Malate + NAD+ <=> Oxaloacetate + NADH + H+ (R00342, EC 1.1.1.37). Catalysed by malate dehydrogenase: mdH (Q425_22640).

Reaction sequence 2:
Step 1: Oxaloacetate + Propanoyl-CoA <=> 2-Methylcitrate. 2-Methylcitrate + CoA <=> Propanoyl-CoA + Oxaloacetate + H2O (R00931, EC 2.3.3.5). Catalysed by 2-methylcitrate synthase: prpC.
Step 2: 2-Methylcitrate => 2-Methyl-trans-aconitate. 2-Methylcitrate <=> 2-Methyl-trans-aconitate + H2O (R11263, EC 4.2.1.117). Catalysed by 2-methylcitrate dehydratase (2-methyl-trans-aconitate forming): acnA (Q425_22610).
Step 3: 2-Methyl-trans-aconitate <=> (Z)-But-2-ene-1,2,3-tricarboxylate (R11264, EC 5.3.3.-). Catalysed by 2-methylaconitate isomerase: Q425_22600.
* Alternative to steps 2-3: 2-Methylcitrate => (Z)-But-2-ene-1,2,3-tricarboxylate. 2-Methylcitrate <=> (Z)-But-2-ene-1,2,3-tricarboxylate + H2O (R04424, EC 4.2.1.79). Catalysed by 2-methylcitrate dehydratase: prpD (Q425_22590).
Step 4: (Z)-But-2-ene-1,2,3-tricarboxylate <=> (2S,3R)-3-Hydroxybutane-1,2,3-tricarboxylate. (2S,3R)-3-Hydroxybutane-1,2,3-tricarboxylate <=> (Z)-But-2-ene-1,2,3-tricarboxylate + H2O (R04425, EC 4.2.1.99). Catalysed by aconitate hydratase 2 / 2-methylisocitrate dehydratase: acnB; aconitate hydratase A / 2-methylisocitrate dehydratase: acnA.
Step 5: (2S,3R)-3-Hydroxybutane-1,2,3-tricarboxylate <=> Succinate. (2S,3R)-3-Hydroxybutane-1,2,3-tricarboxylate <=> Pyruvate + Succinate (R00409, EC 4.1.3.30). Catalysed by isocitrate/methylisocitrate lyase: aceA (Q425_29650).
Step 6: Succinate <=> Fumarate. Reaction R02164 (sdhA, sdhB, sdhC, sdhD), as in step 8 of reaction sequence 1.
Step 7: Fumarate <=> (S)-Malate. Reaction R01082 (fumC), as in step 9 of reaction sequence 1.
Step 8: (S)-Malate <=> Oxaloacetate. Reaction R00342 (mdH), as in step 10 of reaction sequence 1.

Reaction sequence 3:
Step 1: Glycerone phosphate <=> D-Glyceraldehyde 3-phosphate. D-Glyceraldehyde 3-phosphate <=> Glycerone phosphate (R01015, EC 5.3.1.1). Catalysed by triosephosphate isomerase (TIM): tpiA (Q425_7370).
Step 2: D-Glyceraldehyde 3-phosphate <=> 3-Phospho-D-glyceroyl phosphate. D-Glyceraldehyde 3-phosphate + Orthophosphate + NAD+ <=> 3-Phospho-D-glyceroyl phosphate + NADH + H+ (R01061, EC 1.2.1.12). Catalysed by glyceraldehyde 3-phosphate dehydrogenase (phosphorylating): gap (Q425_9370).
Step 3: 3-Phospho-D-glyceroyl phosphate <=> 3-Phospho-D-glycerate. ATP + 3-Phospho-D-glycerate <=> ADP + 3-Phospho-D-glyceroyl phosphate (R01512, EC 2.7.2.3). Catalysed by phosphoglycerate kinase: pgk (Q425_9380).
Step 4: 3-Phospho-D-glycerate <=> 2-Phospho-D-glycerate. 2-Phospho-D-glycerate <=> 3-Phospho-D-glycerate (R01518, EC 5.4.2.11). Catalysed by 2,3-bisphosphoglycerate-dependent phosphoglycerate mutase: gpmA (Q425_35450); 2,3-bisphosphoglycerate-dependent phosphoglycerate mutase: gpmB (Q425_13220).
Step 5: 2-Phospho-D-glycerate <=> Phosphoenolpyruvate. 2-Phospho-D-glycerate <=> Phosphoenolpyruvate + H2O (R00658, EC 4.2.1.11). Catalysed by enolase 1/2/3: eno (Q425_22440).
Step 6: Phosphoenolpyruvate => Pyruvate. ATP + Pyruvate <=> ADP + Phosphoenolpyruvate (R00200, EC 2.7.1.40). Catalysed by pyruvate kinase: pykA (Q425_32960).

Reaction sequence 4:
Step 1: D-Fructose 6-phosphate + D-Glyceraldehyde 3-phosphate <=> D-Erythrose 4-phosphate + D-Xylulose 5-phosphate (R01067, EC 2.2.1.1). Catalysed by transketolase: tktA (Q425_9360).
Step 2: D-Erythrose 4-phosphate + D-Fructose 6-phosphate <=> Sedoheptulose 7-phosphate + D-Glyceraldehyde 3-phosphate. Sedoheptulose 7-phosphate + D-Glyceraldehyde 3-phosphate <=> D-Erythrose 4-phosphate + D-Fructose 6-phosphate (R08575, EC 2.2.1.2). Catalysed by transaldolase: talB (Q425_13180).
Step 3: Sedoheptulose 7-phosphate + D-Glyceraldehyde 3-phosphate <=> D-Ribose 5-phosphate + D-Xylulose 5-phosphate (R01641, EC 2.2.1.1). Catalysed by transketolase: tktA.
Step 4: D-Xylulose 5-phosphate <=> D-Ribulose 5-phosphate. D-Ribulose 5-phosphate <=> D-Xylulose 5-phosphate (R01529, EC 5.1.3.1). Catalysed by ribulose-phosphate 3-epimerase: rpe (Q425_32440).
Step 5: D-Ribulose 5-phosphate <=> D-Ribose 5-phosphate. D-Ribose 5-phosphate <=> D-Ribulose 5-phosphate (R01056, EC 5.3.1.6). Catalysed by ribose 5-phosphate isomerase A: rpiA (Q425_22890).

Reaction sequence 5:
Step 1: Acetyl-CoA + Oxaloacetate <=> Citrate. Reaction R00351 (Q425_12180, gltA, prpC), as in step 1 of reaction sequence 1.
Step 2: Citrate => cis-Aconitate. Reaction R01325 (acnA, acnB), as in step 2 of reaction sequence 1.
Step 3: cis-Aconitate => Isocitrate. Reaction R01900 (acnA, acnB), as in step 2 of reaction sequence 1.
Step 4: Isocitrate => Glyoxylate. Isocitrate <=> Succinate + Glyoxylate (R00479, EC 4.1.3.1). Catalysed by isocitrate/methylisocitrate lyase: aceA.
Step 5: Acetyl-CoA + Glyoxylate <=> (S)-Malate. (S)-Malate + CoA <=> Acetyl-CoA + H2O + Glyoxylate (R00472, EC 2.3.3.9). Catalysed by malate synthase: glcB (Q425_37680).
Step 6: (S)-Malate <=> Oxaloacetate. Reaction R00342 (mdH), as in step 10 of reaction sequence 1.

Reaction sequence 6:
Step 1: Glycine + Lipoylprotein <=> [Protein]-S8-aminomethyldihydrolipoyllysine + CO2 (R03425, EC 1.4.4.2). Catalysed by glycine cleavage system P protein (glycine dehydrogenase): gcvP (Q425_3130).
Step 2: [Protein]-S8-aminomethyldihydrolipoyllysine + Tetrahydrofolate <=> Dihydrolipoylprotein + 5,10-Methylenetetrahydrofolate + Ammonia (R04125, EC 2.1.2.10). Catalysed by glycine cleavage system T protein (aminomethyltransferase): gcvT (Q425_3110).
Step 3: Dihydrolipoylprotein => Lipoylprotein. Dihydrolipoylprotein + NAD+ <=> Lipoylprotein + NADH + H+ (R03815, EC 1.8.1.4). Catalysed by dihydrolipoyl dehydrogenase: odhL, Q425_19060, lpdA.
Step 4: From the substrate of step 2: Glycine + Tetrahydrofolate => Ammonia + 5,10-Methylenetetrahydrofolate. Glycine + Tetrahydrofolate + NAD+ <=> 5,10-Methylenetetrahydrofolate + Ammonia + CO2 + NADH + H+ (R01221, EC 1.4.1.27). Catalysed by glycine cleavage system P protein (glycine dehydrogenase): gcvP; dihydrolipoyl dehydrogenase: odhL, Q425_19060, lpdA; glycine cleavage system T protein (aminomethyltransferase): gcvT; glycine cleavage system H protein: gcvH (Q425_3120).

Reaction sequence 7:
Step 1: 3-Phospho-D-glycerate => 3-Phosphonooxypyruvate. 3-Phospho-D-glycerate + NAD+ <=> 3-Phosphonooxypyruvate + NADH + H+ (R01513, EC 1.1.1.95). Catalysed by D-3-phosphoglycerate dehydrogenase / 2-oxoglutarate reductase: serA (Q425_2700).
Step 2: 3-Phosphonooxypyruvate => O-Phospho-L-serine. O-Phospho-L-serine + 2-Oxoglutarate <=> 3-Phosphonooxypyruvate + L-Glutamate (R04173, EC 2.6.1.52). Catalysed by phosphoserine aminotransferase: serC (Q425_8820).
Step 3: O-Phospho-L-serine => L-Serine. O-Phospho-L-serine + H2O <=> L-Serine + Orthophosphate (R00582, EC 3.1.3.3). Catalysed by phosphoserine phosphatase: serB (Q425_7980).

Reaction sequence 8:
Step 1: Acetyl-CoA <=> Acetyl phosphate. Acetyl-CoA + Orthophosphate <=> CoA + Acetyl phosphate (R00230, EC 2.3.1.8). Catalysed by phosphate acetyltransferase: Q425_9410.
Step 2: Acetyl phosphate <=> Acetate. ATP + Acetate <=> ADP + Acetyl phosphate (R00315, EC 2.7.2.1). Catalysed by acetate kinase: ackA (Q425_9400).

Reaction sequence 9 (genes listed for only part of it):
Step 1: CO2 + D-Ribulose 1,5-bisphosphate => 3-Phospho-D-glycerate. Reaction R00024. No gene is listed for this step.
Step 2: 3-Phospho-D-glycerate <=> 3-Phospho-D-glyceroyl phosphate. Reaction R01512 (pgk), as in step 3 of reaction sequence 3.
Step 3: 3-Phospho-D-glyceroyl phosphate <=> D-Glyceraldehyde 3-phosphate. Reaction R01061 (gap), as in step 2 of reaction sequence 3.
Step 4: D-Glyceraldehyde 3-phosphate <=> Glycerone phosphate. Reaction R01015 (tpiA), as in step 1 of reaction sequence 3.
Step 5: D-Glyceraldehyde 3-phosphate + Glycerone phosphate <=> D-Fructose 1,6-bisphosphate. D-Fructose 1,6-bisphosphate <=> Glycerone phosphate + D-Glyceraldehyde 3-phosphate (R01068, EC 4.1.2.13). Catalysed by fructose-bisphosphate aldolase, class II: fba (Q425_13860).
Step 6: D-Fructose 1,6-bisphosphate => D-Fructose 6-phosphate. D-Fructose 1,6-bisphosphate + H2O <=> D-Fructose 6-phosphate + Orthophosphate (R00762, EC 3.1.3.11). Catalysed by fructose-1,6-bisphosphatase I: fbp (Q425_8030).
Step 7: D-Fructose 6-phosphate + D-Glyceraldehyde 3-phosphate <=> D-Erythrose 4-phosphate + D-Xylulose 5-phosphate. Reaction R01067 (tktA), as in step 1 of reaction sequence 4.
Step 8: D-Erythrose 4-phosphate + Glycerone phosphate => Sedoheptulose 1,7-bisphosphate. Sedoheptulose 1,7-bisphosphate <=> Glycerone phosphate + D-Erythrose 4-phosphate (R01829, EC 4.1.2.13). Catalysed by fructose-bisphosphate aldolase, class II: fba.
Step 9: From the product of step 7: D-Erythrose 4-phosphate + D-Fructose 6-phosphate <=> Sedoheptulose 7-phosphate + D-Glyceraldehyde 3-phosphate. Reaction R08575 (talB), as in step 2 of reaction sequence 4.
Step 10: From the product of step 8: Sedoheptulose 1,7-bisphosphate => Sedoheptulose 7-phosphate. Reaction R01845. No gene is listed for this step.
Step 11: Sedoheptulose 7-phosphate + D-Glyceraldehyde 3-phosphate <=> D-Ribose 5-phosphate + D-Xylulose 5-phosphate. Reaction R01641 (tktA), as in step 3 of reaction sequence 4.
Step 12: D-Ribose 5-phosphate <=> D-Ribulose 5-phosphate. Reaction R01056 (rpiA), as in step 5 of reaction sequence 4.
Step 13: From the product of step 11: D-Xylulose 5-phosphate <=> D-Ribulose 5-phosphate. Reaction R01529 (rpe), as in step 4 of reaction sequence 4.
Step 14: D-Ribulose 5-phosphate => D-Ribulose 1,5-bisphosphate. Reaction R01523. No gene is listed for this step.

Reaction sequence 10 (genes listed for only part of it):
Step 1: Phosphoenolpyruvate => Oxaloacetate. Orthophosphate + Oxaloacetate <=> H2O + Phosphoenolpyruvate + CO2 (R00345, EC 4.1.1.31). Catalysed by phosphoenolpyruvate carboxylase: ppc (Q425_38960).
Step 2: Oxaloacetate <=> (S)-Malate. Reaction R00343. No gene is listed for this step.
Step 3: (S)-Malate <=> Pyruvate + CO2. (S)-Malate + NADP+ <=> Pyruvate + CO2 + NADPH + H+ (R00216, EC 1.1.1.40). Catalysed by malate dehydrogenase (oxaloacetate-decarboxylating)(NADP+): maeB (Q425_10510), maeB (Q425_6450).
Step 4: Pyruvate => Phosphoenolpyruvate. Reaction R00206. No gene is listed for this step.

Further reactions:
* Acetyl-CoA => Malonyl-CoA. ATP + Acetyl-CoA + HCO3- <=> ADP + Orthophosphate + Malonyl-CoA (R00742, EC 6.4.1.2). Catalysed by acetyl-CoA carboxylase, biotin carboxylase subunit: fabG (Q425_23610), accC (Q425_8240); acetyl-CoA carboxylase carboxyl transferase subunit alpha: accA (Q425_14530); acetyl-CoA carboxylase carboxyl transferase subunit beta: accD (Q425_5120); acetyl-CoA carboxylase biotin carboxyl carrier protein: fabE (Q425_23600), Q425_8180.
* 3-Hydroxypropionyl-CoA => Propenoyl-CoA. 3-Hydroxypropionyl-CoA <=> Propenoyl-CoA + H2O (R03045, EC 4.2.1.17). Catalysed by 3-hydroxyacyl-CoA dehydrogenase / enoyl-CoA hydratase / 3-hydroxybutyryl-CoA epimerase: Q425_15200.
* 2-Methylfumaryl-CoA <=> 3-Methylfumaryl-CoA (R09283, EC 5.4.1.3). Catalysed by 2-methylfumaryl-CoA isomerase: Q425_33760.
* Crotonoyl-CoA <=> (S)-3-Hydroxybutanoyl-CoA. (S)-3-Hydroxybutanoyl-CoA <=> Crotonoyl-CoA + H2O (R03026, EC 4.2.1.150, 4.2.1.17). Catalysed by short-chain-enoyl-CoA hydratase: Q425_1870, Q425_20700, Q425_36160, Q425_3720, Q425_4070; 3-hydroxyacyl-CoA dehydrogenase / enoyl-CoA hydratase / 3-hydroxybutyryl-CoA epimerase: Q425_15200.
* (S)-3-Hydroxybutanoyl-CoA <=> Acetoacetyl-CoA. (S)-3-Hydroxybutanoyl-CoA + NAD+ <=> Acetoacetyl-CoA + NADH + H+ (R01975, EC 1.1.1.35). Catalysed by 3-hydroxyacyl-CoA dehydrogenase / enoyl-CoA hydratase / 3-hydroxybutyryl-CoA epimerase: Q425_15200; 3-hydroxyacyl-CoA dehydrogenase: Q425_15170, Q425_4140.
* Acetoacetyl-CoA <=> Acetyl-CoA. 2 Acetyl-CoA <=> CoA + Acetoacetyl-CoA (R00238, EC 2.3.1.16, 2.3.1.9). Catalysed by acetyl-CoA C-acetyltransferase: Q425_15210, Q425_20630, Q425_29510, Q425_29900, Q425_33890, Q425_35050, Q425_38800, Q425_4130.
* Pyruvate => Phosphoenolpyruvate. ATP + Pyruvate + H2O <=> AMP + Phosphoenolpyruvate + Orthophosphate (R00199, EC 2.7.9.2). Catalysed by pyruvate, water dikinase: ppsA (Q425_13020).
* Acetoacetyl-CoA <=> (R)-3-Hydroxybutanoyl-CoA. (R)-3-Hydroxybutanoyl-CoA + NADP+ <=> Acetoacetyl-CoA + NADPH + H+ (R01977, EC 1.1.1.36). Catalysed by acetoacetyl-CoA reductase: fabG (Q425_10800).
* (R)-3-Hydroxybutanoyl-CoA <=> Crotonoyl-CoA. (R)-3-Hydroxybutanoyl-CoA <=> Crotonoyl-CoA + H2O (R03027, EC 4.2.1.55). Catalysed by 3-hydroxybutyryl-CoA dehydratase: Q425_20650.
* alpha-D-Glucose 6-phosphate <=> D-Fructose 6-phosphate (R13199, EC 5.3.1.9). Catalysed by glucose-6-phosphate isomerase: pgi (Q425_15270), pgi (Q425_31200).
* Hydrogen peroxide => Oxygen. 2 Hydrogen peroxide <=> Oxygen + 2 H2O (R00009, EC 1.11.1.6). Catalysed by catalase: katA (Q425_39010).
* Glycine => L-Serine. 5,10-Methylenetetrahydrofolate + Glycine + H2O <=> Tetrahydrofolate + L-Serine (R00945, EC 2.1.2.1). Catalysed by glycine hydroxymethyltransferase: glyA (Q425_24050).
* Acetate => Acetyl-CoA. ATP + Acetate + CoA <=> AMP + Diphosphate + Acetyl-CoA (R00235, EC 6.2.1.1). Catalysed by acetyl-CoA synthetase: Q425_22210, Q425_22530.
* 10-Formyltetrahydrofolate => 5,10-Methenyltetrahydrofolate. 5,10-Methenyltetrahydrofolate + H2O <=> 10-Formyltetrahydrofolate + H+ (R01655, EC 3.5.4.9). Catalysed by methylenetetrahydrofolate dehydrogenase (NADP+) / methenyltetrahydrofolate cyclohydrolase: folC (Q425_21010), folD (Q425_9260).
* 5,10-Methenyltetrahydrofolate => 5,10-Methylenetetrahydrofolate. 5,10-Methylenetetrahydrofolate + NADP+ <=> 5,10-Methenyltetrahydrofolate + NADPH (R01220, EC 1.5.1.5). Catalysed by methylenetetrahydrofolate dehydrogenase (NADP+) / methenyltetrahydrofolate cyclohydrolase: folC, folD.
* 5,10-Methylenetetrahydrofolate => 5-Methyltetrahydrofolate. 5-Methyltetrahydrofolate + NAD+ <=> 5,10-Methylenetetrahydrofolate + NADH + H+ (R07168, EC 1.5.1.54). Catalysed by methylenetetrahydrofolate reductase (NADH): Q425_30470.
* 3-Oxopropanoate => Acetyl-CoA. 3-Oxopropanoate + CoA + NAD+ <=> Acetyl-CoA + CO2 + NADH + H+ (R00705, EC 1.2.1.18, 1.2.1.27). Catalysed by malonate-semialdehyde dehydrogenase (acetylating) / methylmalonate-semialdehyde dehydrogenase: Q425_17940, Q425_22130.
* 3-Oxopropanoate => Acetyl-CoA. 3-Oxopropanoate + CoA + NADP+ <=> Acetyl-CoA + CO2 + NADPH + H+ (R00706, EC 1.2.1.18). Catalysed by malonate-semialdehyde dehydrogenase (acetylating) / methylmalonate-semialdehyde dehydrogenase: Q425_17940, Q425_22130.
* L-Serine => O-Acetyl-L-serine. L-Serine + Acetyl-CoA <=> O-Acetyl-L-serine + CoA (R00586, EC 2.3.1.30). Catalysed by serine O-acetyltransferase: srpH (Q425_15280).
* D-Ribose 5-phosphate <=> 5-Phospho-alpha-D-ribose 1-diphosphate. ATP + D-Ribose 5-phosphate <=> AMP + 5-Phospho-alpha-D-ribose 1-diphosphate (R01049, EC 2.7.6.1). Catalysed by ribose-phosphate pyrophosphokinase: prsA (Q425_31020).
* 2-Oxoglutarate <=> L-Glutamate. L-Glutamate + NADP+ + H2O <=> 2-Oxoglutarate + Ammonia + NADPH + H+ (R00248, EC 1.4.1.3). Catalysed by glutamate dehydrogenase (NAD(P)+): gdhA (Q425_17140).
* L-threo-3-Methylaspartate => Mesaconate. L-threo-3-Methylaspartate <=> Mesaconate + Ammonia (R03696, EC 4.3.1.2). Catalysed by methylaspartate ammonia-lyase: Q425_31590, Q425_7420.
* Pyruvate => Acetyl-CoA. Pyruvate + CoA + NAD+ <=> Acetyl-CoA + CO2 + NADH + H+ (R00209, EC 1.2.1.104). Catalysed by pyruvate dehydrogenase E1 component: aceE (Q425_10520), aceE (Q425_9290); dihydrolipoyl dehydrogenase: odhL, Q425_19060, lpdA; pyruvate dehydrogenase E2 component (dihydrolipoyllysine-residue acetyltransferase): aceF (Q425_9300).
* (S)-3-Hydroxybutanoyl-CoA <=> Acetoacetyl-CoA. (S)-3-Hydroxybutanoyl-CoA + NADP+ <=> Acetoacetyl-CoA + NADPH + H+ (R01976, EC 1.1.1.157). Catalysed by 3-hydroxybutyryl-CoA dehydrogenase: Q425_38940.
* 2-Oxoglutarate => Succinyl-CoA. 2-Oxoglutarate + CoA + NAD+ <=> Succinyl-CoA + CO2 + NADH + H+ (R08549, EC 1.2.1.105). Catalysed by 2-oxoglutarate dehydrogenase E1 component: sucA; dihydrolipoyl dehydrogenase: odhL, Q425_19060, lpdA; 2-oxoglutarate dehydrogenase E2 component (dihydrolipoamide succinyltransferase): odhB.
* alpha-D-Glucose 6-phosphate <=> beta-D-Fructose 6-phosphate (R02740, EC 5.3.1.9). Catalysed by glucose-6-phosphate isomerase: pgi.
* L-Serine => Ammonia + Pyruvate. L-Serine <=> Pyruvate + Ammonia (R00220, EC 4.3.1.17, 4.3.1.19). Catalysed by L-serine dehydratase: sdaA (Q425_27310); threonine dehydratase: ilvA (Q425_2550), tdcB (Q425_7330).
* Formate => CO2. Formate + NAD+ <=> H+ + CO2 + NADH (R00519, EC 1.17.1.9). Catalysed by formate dehydrogenase: Q425_13800; formate dehydrogenase major subunit: fdhA (Q425_13380); formate dehydrogenase subunit gamma: fdhC (Q425_13410).
* Formaldehyde => Formate. S-Formylglutathione + H2O <=> Formate + Glutathione (R00527, EC 3.1.2.12). Catalysed by S-formylglutathione hydrolase: Q425_1430.
* Formaldehyde => Formate. S-(Hydroxymethyl)glutathione + NAD+ <=> S-Formylglutathione + NADH + H+ (R06983, EC 1.1.1.284). Catalysed by S-(hydroxymethyl)glutathione dehydrogenase / alcohol dehydrogenase: adhI (Q425_1420).
* Formamide => Formate + Ammonia. Formamide + H2O <=> Formate + Ammonia (R00524, EC 3.5.1.49). Catalysed by formamidase: fmdA (Q425_13830).

This pathway is Carbon metabolism - Bordetella pertussis 137.
KEGG pathway bpeu01200
Class: Pathway map

Modules complete in this genome:
* Serine biosynthesis, glycerate-3P => serine (M00020)
* Citrate cycle, first carbon oxidation, oxaloacetate => 2-oxoglutarate (M00010)
* Citrate cycle, second carbon oxidation, 2-oxoglutarate => oxaloacetate (M00011)
* Glyoxylate cycle (M00012)
* Glycolysis, core module involving three-carbon compounds (M00002)
* PRPP biosynthesis, ribose-5P => PRPP (M00005)
* Pentose phosphate pathway, non-oxidative phase, fructose-6P => ribose-5P (M00007)
* Citrate cycle (TCA cycle, Krebs cycle) (M00009)
* Glycine cleavage system (M00621)
* Phosphate acetyltransferase-acetate kinase pathway, acetyl-CoA => acetate (M00579)
* CAM (Crassulacean acid metabolism), dark (M00168)
* Pyruvate oxidation, pyruvate => acetyl-CoA (M00307)
* Methylcitrate cycle (M00982)
